Path2Models BMID000000140501: Pantothenate and CoA biosynthesis
Organism: Streptococcus thermophilus (strain CNRZ 1066)
18 reactions and 29 genes.
The model assigns no subsystems; reactions are grouped by the KEGG pathway of their KEGG reaction, so a group may be only a fragment of its pathway. Arrows are two-way because the pipeline did not curate directions.

reaction | equation | compartment | EC | gene rule | PMID
MNXR392_i: pyruvate:pyruvate acetaldehydetransferase (decarboxylating) | H(+) + 2 pyruvate <=> CO(2) + 2-acetyllactate | intracellular | 2.2.1.6, 4.1.3.18 | str0923 or str1872 or str1873 or MetaCyc_GHWB_957_MONOMER or MetaCyc_GHWB_1847_MONOMER or MetaCyc_GHWB_1848_MONOMER | -
MNXR3145_i: 2,3-Dihydroxy-3-methylbutanoate:NADP+ oxidoreductase (isomerizing) | H(+) + 2-acetyllactate + NADPH <=> NADP(+) + 2,3-dihydroxy-3-methylbutanoate | intracellular | 1.1.1.86 | str1871 or MetaCyc_GHWB_1846_MONOMER | -
MNXR1535_i: 2,3-Dihydroxy-3-methylbutanoate hydro-lyase | 2,3-dihydroxy-3-methylbutanoate <=> H2O + 3-methyl-2-oxobutanoate | intracellular | 4.2.1.9 | str1604 or str1874 or MetaCyc_GHWB_1588_MONOMER | -
MNXR32586_i: L-Valine:2-oxoglutarate aminotransferase | 3-methyl-2-oxobutanoate + L-glutamate <=> L-valine zwitterion + 2-oxoglutarate | intracellular | 2.6.1.42, 2.6.1.6 | str0590 or str1636 or MetaCyc_GHWB_633_MONOMER | -
MNXR3626_i: 5,10-Methylenetetrahydrofolate:3-methyl-2-oxobutanoate hydroxymethyltransferase | (6R)-5,10-methylenetetrahydrofolate + H2O + 3-methyl-2-oxobutanoate <=> (6S)-5,6,7,8-tetrahydrofolate + 2-dehydropantoate | intracellular | 2.1.2.11 | - | -
MNXR1788_i: (R)-Pantoate:NADP+ 2-oxidoreductase | H(+) + NADPH + 2-dehydropantoate <=> NADP(+) + (R)-pantoate | intracellular | 1.1.1.169 | str0092 or MetaCyc_GHWB_127_MONOMER | -
MNXR4088_i: (R)-Pantoate:beta-alanine ligase (AMP-forming) | H(+) + diphosphate(3-) + AMP + (R)-pantothenate <=> beta-alanine zwitterion + ATP + (R)-pantoate | intracellular | 6.3.2.1 | MetaCyc_GHWB_1133_MONOMER | -
MNXR4382_i: N-[(R)-4'-Phosphopantothenoyl]-L-cysteine carboxy-lyase | H(+) + N-[(R)-4-phosphonatopantothenoyl]-L-cysteinate <=> CO(2) + D-pantetheine 4'-phosphate | intracellular | 4.1.1.36 | str0789 or MetaCyc_GHWB_832_MONOMER | -
MNXR5843_i: ATP:pantothenate 4'-phosphotransferase | H(+) + D-pantetheine 4'-phosphate + ADP <=> pantetheine + ATP | intracellular | 2.7.1.33, 2.7.1.34 | str0799 | -
MNXR4514_i: ATP:pantetheine-4'-phosphate adenylyltransferase | H(+) + ATP + D-pantetheine 4'-phosphate <=> diphosphate(3-) + 3'-dephospho-CoA(2-) | intracellular | 2.7.7.3 | str1648 or MetaCyc_GHWB_1633_MONOMER | -
MNXR1772_i: ATP:dephospho-CoA 3'-phosphotransferase | H(+) + CoA + ADP <=> ATP + 3'-dephospho-CoA(2-) | intracellular | 2.7.1.24 | str0621 or MetaCyc_GHWB_667_MONOMER | -
MNXR1773_i: Dephospho-CoA nucleotidohydrolase | H2O + 3'-dephospho-CoA(2-) <=> 2 H(+) + AMP + D-pantetheine 4'-phosphate | intracellular | 3.6.1.9 | str1648 | -
MNXR35616_i: [Acyl-carrier-protein] 4'-pantetheine-phosphohydrolase | H2O + holo-[acyl-carrier protein] <=> apo-[acyl-carrier protein] + D-pantetheine 4'-phosphate | intracellular | 3.1.4.14 | - | -
MNXR35618_i: CoA:apo-[acyl-carrier-protein] pantetheinephosphotransferase | CoA + apo-[acyl-carrier protein] <=> adenosine 3',5'-bisphosphate + holo-[acyl-carrier protein] | intracellular | 2.7.8.-, 2.7.8.7 | str1727 or MetaCyc_GHWB_1701_MONOMER | -
MNXR4401_i: (R)-4'-Phosphopantothenate:L-cysteine ligase | H(+) + diphosphate(3-) + AMP + N-[(R)-4-phosphonatopantothenoyl]-L-cysteinate <=> ATP + (R)-4'-phosphopantothenate + L-cysteine zwitterion | intracellular | 6.3.2.5 | str0790 | -
MNXR4400_i: (R)-4'-Phosphopantothenate:L-cysteine ligase | (R)-4'-phosphopantothenate + L-cysteine zwitterion + CTP(3-) <=> H(+) + diphosphate(3-) + CMP + N-[(R)-4-phosphonatopantothenoyl]-L-cysteinate | intracellular | 6.3.2.5 | str0790 or MetaCyc_GHWB_833_MONOMER | -
MNXR15661_i: ATP:pantothenate 4'-phosphotransferase | H(+) + N-[(R)-4-phosphonatopantothenoyl]-L-cysteinate + ADP <=> ATP + N-[(R)-pantothenoyl]-L-cysteinate | intracellular | 2.7.1.33 | str0799 | -
MNXR4362_i: ATP:pantothenate 4'-phosphotransferase | H(+) + (R)-4'-phosphopantothenate + ADP <=> ATP + (R)-pantothenate | intracellular | 2.7.1.33 | str0799 or MetaCyc_GHWB_842_MONOMER | -

Genes: str0590, str1636, MetaCyc_GHWB_633_MONOMER, str1604, str1874, MetaCyc_GHWB_1588_MONOMER, str0923, str1872, str1873, MetaCyc_GHWB_957_MONOMER, MetaCyc_GHWB_1847_MONOMER, MetaCyc_GHWB_1848_MONOMER, str0621, MetaCyc_GHWB_667_MONOMER, str1727, MetaCyc_GHWB_1701_MONOMER, str0799, str0789, MetaCyc_GHWB_832_MONOMER, str0790, MetaCyc_GHWB_833_MONOMER, MetaCyc_GHWB_842_MONOMER, str0092, MetaCyc_GHWB_127_MONOMER, str1871, MetaCyc_GHWB_1846_MONOMER, str1648, MetaCyc_GHWB_1633_MONOMER, MetaCyc_GHWB_1133_MONOMER